One subsystem of 777.26 (emmamglass/PATHGENN), a genome-scale metabolic model of Coxiella burnetii: 17 reactions and 19 genes.
The model file names no subsystems; reactions are grouped by the subsystem or pathway that their identifiers have in BiGG, VMH, KEGG or MetaCyc, so a group may be only a fragment of its pathway.
The model names genes by KEGG entries, such as cbs:COXBURSA331_A0791. These are probably homologs, not this organism's own genes.

reaction | equation | compartment | EC | gene rule | PMID
D-Glycero-Alpha-D-Manno-Heptose 1,7-Bisphosphate 7-Phosphohydrolase | (5R)-5-[(1R)-1-hydroxy-2-(phosphonatooxy)ethyl]-1-O-phosphonato-alpha-D-lyxopyranose + H2O ⇌ 1-O-phosphonato-D-glycero-alpha-D-manno-heptopyranose + Phosphate | cytosol | 3.1.3.83 | cbs:COXBURSA331_A0791 or cbu:CBU_1996 | -
sedoheptulose 7-phosphate isomerase | Sedoheptulose7-phosphate ⇌ D-Glycero-D-manno-heptose7-phosphate | cytosol | 5.3.1.28 | cbu:CBU_1743 or cbs:COXBURSA331_A0792 | -
D-glycero-D-manno-heptose 7-phosphate kinase | D-Glycero-D-manno-heptose7-phosphate + ATP ⇌ D-Glycero-D-manno-heptose1-7-bisphosphate + ADP + H+ | cytosol | 2.7.1.167 | cbu:CBU_1655 | -
D-Glycero-Beta-D-Manno-Heptose 1,7-Bisphosphate 7-Phosphohydrolase | H2O + D-Glycero-D-manno-heptose1-7-bisphosphate ⇌ Phosphate + D-Glycero-D-manno-heptose1-phosphate | cytosol | 3.1.3.82 | cbs:COXBURSA331_A0791 or cbu:CBU_1996 | -
D-glycero-D-manno-hepose 1-phosphate adenyltransferase | D-Glycero-D-manno-heptose1-phosphate + ATP → ADP-D-glycero-D-manno-heptose + PPi | cytosol | 2.7.7.70 | cbu:CBU_1655 | -
D-glycero-alpha-D-manno-heptose 7-phosphate aldose-ketose-isomerase | Sedoheptulose7-phosphate ⇌ (5R)-5-[(1R)-1-hydroxy-2-(phosphonatooxy)ethyl]-alpha-D-lyxopyranose | cytosol | 5.3.1.28 | cbu:CBU_1743 or cbs:COXBURSA331_A0792 | -
Udp-2,3-Diacylglucosamine Pyrophosphatase | H2O + UDP-2,3-bis(3-hydroxytetradecanoyl)glucosamine → 2 H+ + UMP + Lipid X | cytosol | 3.6.1.54 | cbu:CBU_1489 | -
Udp-2,3-Bis(3-Hydroxytetradecanoyl)Glucosamine:2,3-Bis-(3-Hydroxytetradecanoyl)-Alpha-D-Glucosaminyl-1-Phosphate 2,3-Bis(3-Hydroxytetradecanoyl)-Glucosaminyltransferase | Lipid X + UDP-2,3-bis(3-hydroxytetradecanoyl)glucosamine ⇌ Lipid A disaccharide + UDP | cytosol | 2.4.1.182 | cbu:CBU_0620 or bacc:BRDCF_p905 | -
Lipid-A 4'-Kinase | ATP + Lipid A disaccharide ⇌ ADP + Lipid IV(A) + H+ | cytosol | 2.7.1.130 | cbs:COXBURSA331_A1092 or net:Neut_2110 | -
Cmp-3-Deoxy-D-Manno-Oct-2-Ulosonate:Lipid Iva 3-Deoxy-D-Manno-Oct-2-Ulosonate Transferase | CMP-KDO + Lipid IV(A) ⇌ KDO-lipid IV(A) + CMP + H+ | cytosol | 2.4.99.12 | hor:Hore_18890 or hhl:Halha_2401 or cbu:CBU_0063 | -
Cmp-3-Deoxy-D-Manno-Oct-2-Ulosonate:(Kdo)-Lipid Iva 3-Deoxy-D-Manno-Oct-2-Ulosonate Transferase | CMP-KDO + KDO-lipid IV(A) ⇌ kdo2-lipid iva + CMP + H+ | cytosol | 2.4.99.13 | hor:Hore_18890 or hhl:Halha_2401 or cbu:CBU_0063 | -
2-Dehydro-3-deoxy-D-octonate-8-phosphate | H2O + Phosphoenolpyruvate + D-Arabinose5-phosphate → Phosphate + 3-Deoxy-D-manno-octulosonate8-phosphate | cytosol | 2.5.1.55, 4.1.2.16 | cbs:COXBURSA331_A1866 | -
3-Deoxy-Manno-Octulosonate-8-Phosphatase | 3-Deoxy-D-manno-octulosonate8-phosphate + H2O → KDO + Phosphate | cytosol | 3.1.3.45 | cbu:CBU_0749 | -
CTP:3-deoxy-D-manno-octulosonate cytidylyltransferase | CTP + KDO → CMP-KDO + PPi + H+ | cytosol | 2.7.7.38 | cbs:COXBURSA331_A0589 | -
(R)-3-Hydroxytetradecanoly-[Acyl-Carrier-Protein]:Udp-N-Acetyl-Glucosamine 3-O-(3-Hydroxytetradecanoyl)Transferase | UDP-N-acetylglucosamine + HMA + H+ ⇌ UDP-3-O-(beta-hydroxymyristoyl)-N-acetylglucosamine + ACP | cytosol | 2.3.1.129 | cbu:CBU_0615 | -
LpxC deacetylase | H2O + UDP-3-O-(beta-hydroxymyristoyl)-N-acetylglucosamine ⇌ Acetate + UDP-3-O-(beta-hydroxymyristoyl)-D-glucosamine | cytosol | 3.5.1.108 | cbu:CBU_0142 | -
(3R)-3-Hydroxymyristoyl-[Acyl-Carrier Protein]:Udp-3-O-[(3R)-3-Hydroxymyristoyl]-Alpha-D-Glucosamine N-Acetyltransferase | UDP-2,3-bis(3-hydroxytetradecanoyl)glucosamine + ACP ⇌ UDP-3-O-(beta-hydroxymyristoyl)-D-glucosamine + HMA | cytosol | 2.3.1.191 | cbu:CBU_0613 | -

Genes: cbs:COXBURSA331_A1092, net:Neut_2110, cbu:CBU_1655, cbs:COXBURSA331_A0791, cbu:CBU_1996, cbu:CBU_0615, cbu:CBU_1743, cbs:COXBURSA331_A0792, cbu:CBU_0613, hor:Hore_18890, hhl:Halha_2401, cbu:CBU_0063, cbu:CBU_0749, cbu:CBU_0620, bacc:BRDCF_p905, cbu:CBU_0142, cbu:CBU_1489, cbs:COXBURSA331_A1866, cbs:COXBURSA331_A0589

Subsystem: Lipopolysaccharide biosynthesis